Bproducta.tcds.top4.gramPosN.cim8.manual (NoraBeier/cAAMsGEMs_of_SIHUMIx): Methionine Metabolism
Organism: an organism or community that the file does not name
18 reactions and 16 genes.
The model file names no subsystems; reactions are grouped by the subsystem or pathway that their identifiers have in BiGG, VMH, KEGG or MetaCyc, so a group may be only a fragment of its pathway.

1. Homoserine O trans acetylase (HSERTA), EC 2.3.1.31
   Acetyl-CoA + L-Homoserine → O Acetyl L homoserine + CoA  (cytosol)
   Genes: lcl_CP039126_1_prot_QMW76572_1_519 or lcl_CP039126_1_prot_QMW79368_1_3586

2. O acetylhomoserine  thiol  lyase (AHSERL), EC 2.5.1.49
   O Acetyl L homoserine + Methanethiol → Acetate + H+ + L-Methionine  (cytosol)
   Genes: lcl_CP039126_1_prot_QMW81174_1_5606

3. Methionine adenosyltransferase (METAT), EC 2.5.1.6
   ATP + H2O + L-Methionine → S-Adenosyl-L-methionine + Phosphate + Diphosphate  (cytosol)
   Genes: lcl_CP039126_1_prot_QMW76275_1_193 or lcl_CP039126_1_prot_QMW76464_1_398

4. Cytosine 5 methyltransferase (CYTOM), EC 2.1.1.37
   S-Adenosyl-L-methionine + Cytosine ⇌ 5-Methylcytosine + S-Adenosyl-L-homocysteine + H+  (cytosol)
   Genes: lcl_CP039126_1_prot_QMW76460_1_393

5. S-adenosylhomocysteine nucleosidase (AHCYSNS), EC 3.2.2.9
   S-Adenosyl-L-homocysteine + H2O → Adenine + S-Ribosyl-L-homocysteine  (cytosol)
   Genes: lcl_CP039126_1_prot_QMW76577_1_525 or lcl_CP039126_1_prot_QMW79774_1_4034

6. S-ribosylhomocysteine cleavage enzyme (RHCCE), EC 4.4.1.21
   S-Ribosyl-L-homocysteine → 4,5-dihydroxy-2,3-pentanedione + L-Homocysteine  (cytosol)
   Genes: lcl_CP039126_1_prot_QMW79629_1_3874

7. Adenosylhomocysteinase (AHCi), EC 3.3.1.1
   S-Adenosyl-L-homocysteine + H2O ⇌ Adenosine + L-Homocysteine  (cytosol)
   Genes: lcl_CP039126_1_prot_QMW76577_1_525

8. Homocysteine S-methyltransferase (HCYSMT), EC 2.1.1.10
   S-Adenosyl-L-methionine + L-Homocysteine → S-Adenosyl-L-homocysteine + H+ + L-Methionine  (cytosol)
   Genes: lcl_CP039126_1_prot_QMW77496_1_1529 or lcl_CP039126_1_prot_QMW80638_1_4999

9. Methionine g lyase (METGL), EC 4.4.1.11
   H2O + L-Methionine → 2-Oxobutanoate + Methanethiol + Ammonium  (cytosol)

10. Methionine oxidation 2 (spontaneous) (METOX2s)
   Hydrogen peroxide + L-Methionine → H2O + L-methionine-R-sulfoxide  (cytosol)
   Genes: none (spontaneous)

11. L-methionine-R-sulfoxide reductase (METSOXR2), EC 1.8.4.14
   L-methionine-R-sulfoxide + Reduced thioredoxin → H2O + L-Methionine + Oxidized thioredoxin  (cytosol)
   Genes: lcl_CP039126_1_prot_QMW76421_1_348 or lcl_CP039126_1_prot_QMW78868_1_3051

12. Methionine synthase (METS), EC 2.1.1.13
   5-Methyltetrahydrofolate + L-Homocysteine → H+ + L-Methionine + 5,6,7,8-Tetrahydrofolate  (cytosol)
   Genes: lcl_CP039126_1_prot_QMW77195_1_1194 or lcl_CP039126_1_prot_QMW80638_1_4999

13. O-succinylhomoserine lyase (H2S) (SHSL2r), EC 2.5.1.-, 2.5.1.48
   Hydrogen sulfide + O-Succinyl-L-homoserine ⇌ H+ + L-Homocysteine + Succinate  (cytosol)
   Genes: lcl_CP039126_1_prot_QMW79368_1_3586

14. O acetylhomoserine  thiol  lyase (AHSERL2), EC 2.5.1.49
   O Acetyl L homoserine + Hydrogen sulfide → Acetate + H+ + L-Homocysteine  (cytosol)
   Genes: lcl_CP039126_1_prot_QMW79368_1_3586 or lcl_CP039126_1_prot_QMW81174_1_5606

15. Homoserine O-succinyltransferase (HSST), EC 2.3.1.46
   L-Homoserine + Succinyl-CoA → CoA + O-Succinyl-L-homoserine  (cytosol)
   Genes: lcl_CP039126_1_prot_QMW77555_1_1594

16. O-succinylhomoserine lyase (L-cysteine) (SHSL1), EC 2.5.1.48
   L-Cysteine + O-Succinyl-L-homoserine → L-Cystathionine + H+ + Succinate  (cytosol)
   Genes: lcl_CP039126_1_prot_QMW81174_1_5606

17. Cystathionine b-lyase (CYSTL), EC 4.4.1.8
   L-Cystathionine + H2O → L-Homocysteine + Ammonium + Pyruvate  (cytosol)
   Genes: lcl_CP039126_1_prot_QMW81082_1_5503

18. L-methionine-S-oxide reductase (METSOXR1), EC 1.8.4.13, 1.8.4.14
   Reduced thioredoxin + L Methionine S oxide → H2O + L-Methionine + Oxidized thioredoxin  (cytosol)
   Genes: lcl_CP039126_1_prot_QMW76421_1_348 or lcl_CP039126_1_prot_QMW78868_1_3051

Genes: lcl_CP039126_1_prot_QMW76577_1_525, lcl_CP039126_1_prot_QMW79774_1_4034, lcl_CP039126_1_prot_QMW81174_1_5606, lcl_CP039126_1_prot_QMW79368_1_3586, lcl_CP039126_1_prot_QMW81082_1_5503, lcl_CP039126_1_prot_QMW76460_1_393, lcl_CP039126_1_prot_QMW77496_1_1529, lcl_CP039126_1_prot_QMW80638_1_4999, lcl_CP039126_1_prot_QMW76572_1_519, lcl_CP039126_1_prot_QMW77555_1_1594, lcl_CP039126_1_prot_QMW76275_1_193, lcl_CP039126_1_prot_QMW76464_1_398, lcl_CP039126_1_prot_QMW77195_1_1194, lcl_CP039126_1_prot_QMW76421_1_348, lcl_CP039126_1_prot_QMW78868_1_3051, lcl_CP039126_1_prot_QMW79629_1_3874